Pathway: Degradation of aromatic compounds - Campylobacter mucosalis
KEGG pathway cmuc01220
Organism: Campylobacter mucosalis (Prokaryotes > Bacteria > Campylobacterota > Campylobacter)
Projected from a reference pathway through KEGG orthologs, so not all of it need apply to this organism.
Class: Pathway map

Microorganisms are known to be capable of degrading diverse chemical substances including man-made chemicals in the environment that are mostly aromatic compounds. This diagram illustrates combination patterns of reaction modules for biodegradation of aromatic compounds, consisting of three main types of ring dihydroxylation modules, followed by meta- or ortho-cleavage modules, together with an optional preprocessing module for converting methyl group to carboxyl group on the aromatic ring.

## Reactions
  2-Hydroxymuconate <=> gamma-Oxalocrotonate (R03966, EC 5.3.2.6). Catalysed by 4-oxalocrotonate tautomerase: CMCT_0121, CMCT_0410.
  2-Hydroxy-5-methyl-cis,cis-muconate <=> 2-Oxo-5-methyl-cis-muconate (R05389, EC 5.3.2.6). Catalysed by 4-oxalocrotonate tautomerase: CMCT_0121, CMCT_0410.
  Phenol => 4-Hydroxybenzoate. 4-Hydroxybenzoate <=> Phenol + CO2 (R01238, EC 4.1.1.61). Catalysed by flavin prenyltransferase: ubiX (CMCT_0866).
